Nicotinate and nicotinamide metabolism - Pseudoalteromonas sp. SM9913
KEGG pathway psm00760
Organism: Pseudoalteromonas sp. SM9913 (Prokaryotes > Bacteria > other Gammaproteobacteria > Pseudoalteromonas)
The steps and any description are KEGG's general ones. This genome's genes are matched to them by orthology.
Class: Metabolism > Metabolism of cofactors and vitamins

NAD biosynthesis, aspartate => quinolinate => NAD (module M00115, complete in this genome):
1) L-Aspartate => Iminoaspartate. L-Aspartate + Oxygen <=> Iminoaspartate + Hydrogen peroxide (R00481, EC 1.4.3.16). Catalysed by L-aspartate oxidase: nadB (PSM_A2342).
2) Iminoaspartate => Quinolinate. Quinolinate + 2 H2O + Orthophosphate <=> Iminoaspartate + Glycerone phosphate (R04292, EC 2.5.1.72). Catalysed by quinolinate synthase: nadA (PSM_A1191).
3) Quinolinate => Nicotinate D-ribonucleotide. Nicotinate D-ribonucleotide + Diphosphate + CO2 <=> Quinolinate + 5-Phospho-alpha-D-ribose 1-diphosphate (R03348, EC 2.4.2.19). Catalysed by nicotinate-nucleotide pyrophosphorylase (carboxylating): nadC (PSM_A2708).
4) Nicotinate D-ribonucleotide <=> Deamino-NAD+. ATP + Nicotinate D-ribonucleotide <=> Diphosphate + Deamino-NAD+ (R03005, EC 2.7.7.18). Catalysed by nicotinate-nucleotide adenylyltransferase: PSM_A1997.
5) Deamino-NAD+ => NAD+. ATP + Deamino-NAD+ + Ammonia <=> AMP + Diphosphate + NAD+ (R00189, EC 6.3.1.5). Catalysed by NAD+ synthase: nadE (PSM_A0076).

Further reactions:
  Succinate semialdehyde => Succinate. Succinate semialdehyde + NAD+ + H2O <=> Succinate + NADH + H+ (R00713, EC 1.2.1.16). Catalysed by succinate-semialdehyde dehydrogenase / glutarate-semialdehyde dehydrogenase: gabD (PSM_A0431), gabD (PSM_A0648).
  Succinate semialdehyde => Succinate. Succinate semialdehyde + NADP+ + H2O <=> Succinate + NADPH + H+ (R00714, EC 1.2.1.16, 1.2.1.79). Catalysed by succinate-semialdehyde dehydrogenase / glutarate-semialdehyde dehydrogenase: gabD.
  Nicotinate D-ribonucleotide => Nicotinate D-ribonucleoside. Nicotinate D-ribonucleotide + H2O <=> Nicotinate D-ribonucleoside + Orthophosphate (R03346, EC 3.1.3.5). Catalysed by 5'/3'-nucleotidase: surE (PSM_A2374); 5'-nucleotidase / UDP-sugar diphosphatase: PSM_B0412.
  Nicotinate D-ribonucleoside <=> Nicotinate. Nicotinate D-ribonucleoside + Orthophosphate <=> Nicotinate + alpha-D-Ribose 1-phosphate + H+ (R02295, EC 2.4.2.1). Catalysed by purine-nucleoside phosphorylase: deoD (PSM_B0087).
  Deamino-NAD+ => Nicotinate D-ribonucleotide. Deamino-NAD+ + H2O <=> AMP + Nicotinate D-ribonucleotide (R03004, EC 3.6.1.22, 3.6.1.9). Catalysed by NAD+ diphosphatase: PSM_A1122; nucleoside triphosphate diphosphatase: PSM_A2328.
  NAD+ => Nicotinamide D-ribonucleotide. NAD+ + H2O <=> AMP + Nicotinamide D-ribonucleotide (R00103, EC 3.6.1.22, 3.6.1.9). Catalysed by NAD+ diphosphatase: PSM_A1122; nucleoside triphosphate diphosphatase: PSM_A2328.
  Nicotinamide D-ribonucleotide <=> NAD+. ATP + Nicotinamide D-ribonucleotide <=> Diphosphate + NAD+ (R00137, EC 2.7.7.18). Catalysed by nicotinate-nucleotide adenylyltransferase: PSM_A1997.
  NAD+ => NADP+. ATP + NAD+ <=> ADP + NADP+ (R00104, EC 2.7.1.23). Catalysed by NAD+ kinase: nadK (PSM_A1797).
  NAD+ <=> NADP+. NADPH + NAD+ <=> NADP+ + NADH (R00112, EC 1.6.1.1). Catalysed by NAD(P) transhydrogenase: sthA (PSM_A2990).
  NAD+ => Nicotinamide. NAD+ + Histone N6-acetyl-L-lysine + H2O <=> Nicotinamide + Histone-L-lysine + O-Acetyl-ADP-ribose + H+ (R10633, EC 2.3.1.286). Catalysed by NAD-dependent protein deacetylase/lipoamidase: PSM_B0182.
  NAD+ => Nicotinamide. NAD+ + Protein N6-acetyl-L-lysine + H2O <=> Nicotinamide + Protein lysine + O-Acetyl-ADP-ribose + H+ (R10634, EC 2.3.1.286). Catalysed by NAD-dependent protein deacetylase/lipoamidase: PSM_B0182.
  Nicotinamide D-ribonucleotide => Nicotinate D-ribonucleotide. Nicotinamide D-ribonucleotide + H2O <=> Nicotinate D-ribonucleotide + Ammonia (R02322, EC 3.5.1.42). Catalysed by nicotinamide-nucleotide amidase: PSM_A2369.
  Nicotinamide D-ribonucleotide => Nicotinamide-beta-riboside. Nicotinamide D-ribonucleotide + H2O <=> Nicotinamide-beta-riboside + Orthophosphate (R02323, EC 3.1.3.5). Catalysed by 5'/3'-nucleotidase: surE; 5'-nucleotidase / UDP-sugar diphosphatase: PSM_B0412.
  Nicotinamide-beta-riboside <=> Nicotinamide. Nicotinamide-beta-riboside + Orthophosphate <=> Nicotinamide + alpha-D-Ribose 1-phosphate (R02294, EC 2.4.2.1). Catalysed by purine-nucleoside phosphorylase: deoD.

Modules complete in this genome:
  NAD biosynthesis, aspartate => quinolinate => NAD (M00115)
